Lipoic acid metabolism in Rhodotorula toruloides NP11
Subsystem of Rhodosporidium toruloides-GEM_v1.3.0 (ranaabarghout/kinGEMs), a genome-scale metabolic model of Rhodotorula toruloides NP11. It holds 5 reactions and 3 genes.
The model file names no subsystems; reactions are grouped by the subsystem or pathway that their identifiers have in BiGG, VMH, KEGG or MetaCyc, so a group may be only a fragment of its pathway.

1. Putative lipoate-protein ligase A (EC 6.3.1.20) (Altered inheritance rate of mitochondria protein 22) (r_4256)
   ATP + H+ + (R)-Lipoate → diphosphate + Lipoyl-AMP  (cytoplasm)
   Genes: RHTO_07201
   Rhea 12913; KEGG R07770; MetaNetX MNXR101081;MNXR138545
   Note: Included by getModelFromHomology

2. octanoyl-[acp]:protein N6-octanoyltransferase (r_4280), EC 2.3.1.181
   octanoyl-ACP + Apoprotein → ACP1 + Protein N6-(octanoyl)lysine  (mitochondrion)
   Genes: RHTO_05417
   KEGG R07766; MetaNetX MNXR111354
   Note: Included by getModelFromHomology

3. protein N6-(octanoyl)lysine:sulfur sulfurtransferase (r_4323), EC 2.8.1.8
   2 S-adenosyl-L-methionine + Protein N6-(octanoyl)lysine + 2 Sulfur donor → 2 L-methionine + Protein N6-(lipoyl)lysine + 2 5'-Deoxyadenosine  (mitochondrion)
   Genes: RHTO_03571
   KEGG R07767; MetaNetX MNXR111355
   Note: Included by getModelFromHomology

4. octanoyl-[acp]:sulfur sulfurtransferase (r_4324), EC 2.8.1.8
   octanoyl-ACP + 2 S-adenosyl-L-methionine + 2 Sulfur donor → 2 L-methionine + Lipoyl-[acp] + 2 5'-Deoxyadenosine  (mitochondrion)
   Genes: RHTO_03571
   KEGG R07768; MetaNetX MNXR111356
   Note: Included by getModelFromHomology

5. lipoyl-[acp]:protein N6-lipoyltransferase (r_4281), EC 2.3.1.181
   Apoprotein + Lipoyl-[acp] → ACP1 + Protein N6-(lipoyl)lysine  (mitochondrion)
   Genes: RHTO_05417
   KEGG R07769; MetaNetX MNXR111357
   Note: Included by getModelFromHomology